One subsystem of RBA model of The Consensus Genome-Scale Metabolic Model of Yeast (SchubertP/DeleteriousGenes), a genome-scale metabolic model of Saccharomyces cerevisiae S288C: 50 reactions.

- acetyl-CoA [cytoplasm] <-> acetyl-CoA [nucleus]. acetyl-CoA transport, no gene assigned.
- (R)-acetoin [cytoplasm] + H+ [cytoplasm] <-> H+ [nucleus] + (R)-acetoin [nucleus]. (R)-acetoin transport, no gene assigned.
- ADP-ribose [cytoplasm] <-> ADP-ribose [nucleus]. ADP-ribose transport, no gene assigned.
- S-adenosyl-L-methionine [cytoplasm] <-> S-adenosyl-L-methionine [nucleus]. S-adenosyl-L-methionine transport, no gene assigned.
- AMP [nucleus] <-> AMP [cytoplasm]. AMP transport, no gene assigned.
- ATP [cytoplasm] <-> ATP [nucleus]. ATP diffusion, no gene assigned.
- CDP [cytoplasm] <-> CDP [nucleus]. CDP transport, no gene assigned.
- CO2 [nucleus] <-> CO2 [cytoplasm]. CO2 transport, no gene assigned.
- CoA [cytoplasm] <-> CoA [nucleus]. coenzyme A transport, no gene assigned.
- dADP [cytoplasm] <-> dADP [nucleus]. dADP transport, no gene assigned.
- dCDP [cytoplasm] <-> dCDP [nucleus]. dCDP transport, no gene assigned.
- dGDP [cytoplasm] <-> dGDP [nucleus]. dGDP transport, no gene assigned.
- deamido-NAD(+) [cytoplasm] <-> deamido-NAD(+) [nucleus]. deamino-NAD+ diffusion, no gene assigned.
- dUDP [cytoplasm] <-> dUDP [nucleus]. dUDP diffusion, no gene assigned.
- dUMP [cytoplasm] <-> dUMP [nucleus]. dUMP transport, no gene assigned.
- GDP [cytoplasm] <-> GDP [nucleus]. GDP transport, no gene assigned.
- hydrogen peroxide [cytoplasm] <-> hydrogen peroxide [nucleus]. hydrogen peroxide transport, no gene assigned.
- H2O [cytoplasm] <-> H2O [nucleus]. water diffusion, no gene assigned.
- bicarbonate [cytoplasm] <-> bicarbonate [nucleus]. bicarbonate transport, no gene assigned.
- H+ [cytoplasm] <-> H+ [nucleus]. H+ diffusion, no gene assigned.
- myo-inositol hexakisphosphate [cytoplasm] <-> myo-inositol hexakisphosphate [nucleus]. inositol hexakisphosphate transport, no gene assigned.
- NMN [cytoplasm] <-> NMN [nucleus]. NMN transport, no gene assigned.
- UDP [cytoplasm] <-> UDP [nucleus]. UDP transport, no gene assigned.
- UMP [cytoplasm] <-> UMP [nucleus]. UMP transport, no gene assigned.
- myo-inositol 1,3,4,5,6-pentakisphosphate [cytoplasm] <-> myo-inositol 1,3,4,5,6-pentakisphosphate [nucleus]. 1D-myo-inositol 1,3,4,5,6-pentakisphosphate diffusion, no gene assigned.
- nicotinamide [cytoplasm] <-> nicotinamide [nucleus]. nicotinamide diffusion, no gene assigned.
- H+ [cytoplasm] + polyphosphate [cytoplasm] <-> H+ [nucleus] + polyphosphate [nucleus]. polyphosphate transport, c-n, no gene assigned.
- acetate [cytoplasm] <-> acetate [nucleus]. acetate transport, no gene assigned.
- ADP [cytoplasm] <-> ADP [nucleus]. ADP transport, no gene assigned.
- 2-oxoglutarate [cytoplasm] <-> 2-oxoglutarate [nucleus]. 2-oxoglutarate transport, no gene assigned.
- diglyceride (1-16:0, 2-16:1) [nucleus] <-> diglyceride (1-16:0, 2-16:1) [cytoplasm]. diglyceride (1-16:0, 2-16:1) transport, nucleus-cytoplasm, no gene assigned.
- diglyceride (1-16:0, 2-18:1) [nucleus] <-> diglyceride (1-16:0, 2-18:1) [cytoplasm]. diglyceride (1-16:0, 2-18:1) transport, nucleus-cytoplasm, no gene assigned.
- diglyceride (1-16:1, 2-16:1) [nucleus] <-> diglyceride (1-16:1, 2-16:1) [cytoplasm]. diglyceride (1-16:1, 2-16:1) transport, nucleus-cytoplasm, no gene assigned.
- diglyceride (1-16:1, 2-18:1) [nucleus] <-> diglyceride (1-16:1, 2-18:1) [cytoplasm]. diglyceride (1-16:1, 2-18:1) transport, nucleus-cytoplasm, no gene assigned.
- diglyceride (1-18:0, 2-16:1) [nucleus] <-> diglyceride (1-18:0, 2-16:1) [cytoplasm]. diglyceride (1-18:0, 2-16:1) transport, nucleus-cytoplasm, no gene assigned.
- diglyceride (1-18:0, 2-18:1) [nucleus] <-> diglyceride (1-18:0, 2-18:1) [cytoplasm]. diglyceride (1-18:0, 2-18:1) transport, nucleus-cytoplasm, no gene assigned.
- diglyceride (1-18:1, 2-16:1) [nucleus] <-> diglyceride (1-18:1, 2-16:1) [cytoplasm]. diglyceride (1-18:1, 2-16:1) transport, nucleus-cytoplasm, no gene assigned.
- diglyceride (1-18:1, 2-18:1) [nucleus] <-> diglyceride (1-18:1, 2-18:1) [cytoplasm]. diglyceride (1-18:1, 2-18:1) transport, nucleus-cytoplasm, no gene assigned.
- L-glutamine [cytoplasm] <-> L-glutamine [nucleus]. L-glutamine transport, no gene assigned.
- L-glutamate [cytoplasm] <-> L-glutamate [nucleus]. L-glutamate transport, no gene assigned.
- 1-phosphatidyl-1D-myo-inositol 4,5-bisphosphate (1-16:0, 2-16:1) [cytoplasm] -> 1-phosphatidyl-1D-myo-inositol 4,5-bisphosphate (1-16:0, 2-16:1) [nucleus]. 1-phosphatidyl-1D-myo-inositol 4,5-bisphosphate (1-16:0, 2-16:1) transport, nucleus-cytoplasm, no gene assigned.
- 1-phosphatidyl-1D-myo-inositol 4,5-bisphosphate (1-16:0, 2-18:1) [cytoplasm] -> 1-phosphatidyl-1D-myo-inositol 4,5-bisphosphate (1-16:0, 2-18:1) [nucleus]. 1-phosphatidyl-1D-myo-inositol 4,5-bisphosphate (1-16:0, 2-18:1) transport, nucleus-cytoplasm, no gene assigned.
- 1-phosphatidyl-1D-myo-inositol 4,5-bisphosphate (1-16:1, 2-16:1) [cytoplasm] -> 1-phosphatidyl-1D-myo-inositol 4,5-bisphosphate (1-16:1, 2-16:1) [nucleus]. 1-phosphatidyl-1D-myo-inositol 4,5-bisphosphate (1-16:1, 2-16:1) transport, nucleus-cytoplasm, no gene assigned.
- 1-phosphatidyl-1D-myo-inositol 4,5-bisphosphate (1-16:1, 2-18:1) [cytoplasm] -> 1-phosphatidyl-1D-myo-inositol 4,5-bisphosphate (1-16:1, 2-18:1) [nucleus]. 1-phosphatidyl-1D-myo-inositol 4,5-bisphosphate (1-16:1, 2-18:1) transport, nucleus-cytoplasm, no gene assigned.
- 1-phosphatidyl-1D-myo-inositol 4,5-bisphosphate (1-18:0, 2-16:1) [cytoplasm] -> 1-phosphatidyl-1D-myo-inositol 4,5-bisphosphate (1-18:0, 2-16:1) [nucleus]. 1-phosphatidyl-1D-myo-inositol 4,5-bisphosphate (1-18:0, 2-16:1) transport, nucleus-cytoplasm, no gene assigned.
- 1-phosphatidyl-1D-myo-inositol 4,5-bisphosphate (1-18:0, 2-18:1) [cytoplasm] -> 1-phosphatidyl-1D-myo-inositol 4,5-bisphosphate (1-18:0, 2-18:1) [nucleus]. 1-phosphatidyl-1D-myo-inositol 4,5-bisphosphate (1-18:0, 2-18:1) transport, nucleus-cytoplasm, no gene assigned.
- 1-phosphatidyl-1D-myo-inositol 4,5-bisphosphate (1-18:1, 2-16:1) [cytoplasm] -> 1-phosphatidyl-1D-myo-inositol 4,5-bisphosphate (1-18:1, 2-16:1) [nucleus]. 1-phosphatidyl-1D-myo-inositol 4,5-bisphosphate (1-18:1, 2-16:1) transport, nucleus-cytoplasm, no gene assigned.
- 1-phosphatidyl-1D-myo-inositol 4,5-bisphosphate (1-18:1, 2-18:1) [cytoplasm] -> 1-phosphatidyl-1D-myo-inositol 4,5-bisphosphate (1-18:1, 2-18:1) [nucleus]. 1-phosphatidyl-1D-myo-inositol 4,5-bisphosphate (1-18:1, 2-18:1) transport, nucleus-cytoplasm, no gene assigned.
- TRX1 disulphide [cytoplasm] <-> TRX1 disulphide [nucleus]. TRX1 disulphide transport, no gene assigned.
- TRX1 [cytoplasm] <-> TRX1 [nucleus]. reduced thioredoxin transport, no gene assigned.

Subsystem: Transport [c, n]